Nitrogen cycle - Azospirillum ramasamyi
KEGG pathway azm01310
Organism: Azospirillum ramasamyi (Prokaryotes > Bacteria > Alphaproteobacteria > Azospirillum)
The steps and any description are KEGG's general ones. This genome's genes are matched to them by orthology.
Class: Pathway map

## Assimilatory nitrate reduction, nitrate => ammonia (module M00531, complete in this genome)
Step 1: Nitrate => Nitrite. Nitrite + Acceptor + H2O <=> Nitrate + Reduced acceptor (R00798, EC 1.7.99.-). Catalysed by nitrate reductase / nitrite oxidoreductase, alpha subunit: DM194_21675; nitrate reductase / nitrite oxidoreductase, beta subunit: narH (DM194_21680); assimilatory nitrate reductase catalytic subunit: DM194_26530; nitrate reductase gamma subunit: narI (DM194_21690); nitrate reductase (cytochrome): DM194_00325, DM194_21475; nitrate reductase (cytochrome), electron transfer subunit: DM194_00320, DM194_21480.
Step 2: Nitrite => Ammonia. Ammonia + 3 NAD+ + 2 H2O <=> Nitrite + 3 NADH + 3 H+ (R00787, EC 1.7.1.4). Catalysed by nitrite reductase [NAD(P)H] small subunit: nirD (DM194_26525); nitrite reductase [NAD(P)H] large subunit: DM194_26520. Alternatively: Ammonia + 3 NADP+ + 2 H2O <=> Nitrite + 3 NADPH + 3 H+ (R00789, EC 1.7.1.4). Catalysed by nitrite reductase [NAD(P)H] small subunit: nirD; nitrite reductase [NAD(P)H] large subunit: DM194_26520.

## Dissimilatory nitrate reduction, nitrate => ammonia (module M00530, partly present)
Step 1: Nitrate => Nitrite. Reaction R00798 (DM194_21675, narH, DM194_26530, narI, DM194_00325, DM194_21475, DM194_00320, DM194_21480), as in step 1 of module M00531. Alternatively: Nitrate + Hydroquinone <=> Nitrite + Quinone + H2O (R09497, EC 1.7.5.1). Catalysed by nitrate reductase / nitrite oxidoreductase, alpha subunit: DM194_21675; nitrate reductase / nitrite oxidoreductase, beta subunit: narH; nitrate reductase gamma subunit: narI. Alternatively: 2 Ferrocytochrome + Nitrate <=> 2 Ferricytochrome + Nitrite + H2O (R03071, EC 1.9.6.1). Catalysed by nitrate reductase (cytochrome): DM194_00325, DM194_21475.
Step 2: Nitrite => Ammonia. Reaction R00787 (nirD, DM194_26520), as in step 2 of module M00531.

## Further reactions
- Nitrogen => Ammonia. 16 ATP + Nitrogen + 8 Reduced ferredoxin + 8 H+ + 16 H2O <=> 16 Orthophosphate + 16 ADP + 8 Oxidized ferredoxin + 2 Ammonia + Hydrogen (R05185, EC 1.18.6.1). Catalysed by nitrogenase molybdenum-iron protein alpha chain: nifD (DM194_02555); nitrogenase iron protein NifH: nifH (DM194_02560); nitrogenase molybdenum-iron protein beta chain: nifK (DM194_02550).

## Modules complete in this genome
- Assimilatory nitrate reduction, nitrate => ammonia (M00531)
- Nitrogen fixation, nitrogen => ammonia (M00175)
